Ubiquinone and other terpenoid-quinone biosynthesis in Streptococcus agalactiae MRI Z1 218
Subsystem of AGORA2 Streptococcus agalactiae MRI Z1 218, a genome-scale metabolic model of Streptococcus agalactiae MRI Z1 218, version 2.01. It holds 20 reactions and 4 genes.

reaction | equation | compartment | EC | gene rule | PMID
CHRPL: Chorismate pyruvate lyase | chorismate -> 4-hydroxybenzoate + Pyruvate | cytosol | 4.1.3.40 | - | -
HBZOPT: Hydroxybenzoate octaprenyltransferase | 4-hydroxybenzoate + all-trans-Octaprenyl diphosphate -> 3-Octaprenyl-4-hydroxybenzoate + Diphosphate | cytosol | 2.5.1.39 | - | -
OPHBDC: Octaprenyl-hydroxybenzoate decarboxylase | 3-Octaprenyl-4-hydroxybenzoate + proton -> 2-Octaprenylphenol + Carbon dioxide | cytosol | 4.1.1.- | - | -
OPHHX3: 2-Octaprenylphenol hydroxylase (anaerobic) | 2-Octaprenylphenol + 2 ATP + 3 Water + Nicotinamide adenine dinucleotide -> 2-Octaprenyl-6-hydroxyphenol + 2 ADP + 3 proton + Nicotinamide adenine dinucleotide - reduced + 2 hydrogenphosphate | cytosol | - | - | -
OHPHM: 2-octaprenyl-6-hydroxyphenol methylase | 2-Octaprenyl-6-hydroxyphenol + S-Adenosyl-L-methionine -> 2-Octaprenyl-6-methoxyphenol + S-Adenosyl-L-homocysteine + proton | cytosol | 2.1.1.222, 2.1.1.64 | - | -
OMPHHX3: 2-octaprenyl-6-methoxyphenol hydroxylase (anaerobic) | 2-Octaprenyl-6-methoxyphenol + 2 ATP + 3 Water + Nicotinamide adenine dinucleotide -> 2-Octaprenyl-6-methoxy-1,4-benzoquinol + 2 ADP + 3 proton + Nicotinamide adenine dinucleotide - reduced + 2 hydrogenphosphate | cytosol | 1.14.13.- | - | -
OMBZLM: 2-Octaprenyl-6-methoxy-benzoquinol methylase | 2-Octaprenyl-6-methoxy-1,4-benzoquinol + S-Adenosyl-L-methionine -> 2-Octaprenyl-3-methyl-6-methoxy- 1,4-benzoquinol + S-Adenosyl-L-homocysteine + proton | cytosol | 2.1.1.201 | - | -
OMMBLHX3: 2-Octaprenyl-3-methyl-6-methoxy-1,4-benzoquinol hydroxylase (anaerobic) | 2-Octaprenyl-3-methyl-6-methoxy- 1,4-benzoquinol + 2 ATP + 3 Water + Nicotinamide adenine dinucleotide -> 2-Octaprenyl-3-methyl-5-hydroxy-6-methoxy-1,4-benzoquinol + 2 ADP + 3 proton + Nicotinamide adenine dinucleotide - reduced + 2 hydrogenphosphate | cytosol | 1.14.13.- | - | -
DMQMT: 3-Dimethylubiquinonol 3-methyltransferase | 2-Octaprenyl-3-methyl-5-hydroxy-6-methoxy-1,4-benzoquinol + S-Adenosyl-L-methionine -> S-Adenosyl-L-homocysteine + proton + Ubiquinol-8 | cytosol | 2.1.1.64 | - | -
AMMQT7rev: S-adenosylmethione:2-demthylmenaquinone methyltransferase (menaquinone 7), reversed | S-Adenosyl-L-homocysteine + proton + Menaquinone 7 -> 2-Demethylmenaquinone 7 + S-Adenosyl-L-methionine | cytosol | 2.1.1.163 | - | -
DHNAOT7: 1,4-dihydroxy-2-naphthoate polyprenyltransferase | 2-Demethylmenaquinone 7 + Carbon dioxide + Nicotinamide adenine dinucleotide - reduced + Diphosphate -> 1,4-Dihydroxy-2-naphthoate + all-trans-Heptaprenyl diphosphate + Nicotinamide adenine dinucleotide | cytosol | 2.5.1.74 | - | -
DHNAOPT: 1,4-dihydroxy-2-naphthoate octaprenyltransferase (EC 2.5.1.74) | 1,4-Dihydroxy-2-naphthoate + Phytyl diphosphate <-> Carbon dioxide + Demethylphylloquinone + proton + Diphosphate | cytosol | 2.5.1.74 | QOR44_RS08485 [WP_000174552.1] | -
DHNAOT: 1,4-dihydroxy-2-naphthoate octaprenyltransferase | 1,4-Dihydroxy-2-naphthoate + all-trans-Octaprenyl diphosphate -> 2-Demethylmenaquinone 8 + Carbon dioxide + proton + Diphosphate | cytosol | - | 1154881.3.264.peg | -
AMMQT8r: S-adenosylmethione:2-demthylmenaquinone methyltransferase (menaquinone 8) | 2-Demethylmenaquinone 8 + S-Adenosyl-L-methionine <-> S-Adenosyl-L-homocysteine + proton + Menaquinone 8 | cytosol | - | 1154881.3.1513.peg or 1154881.3.1515.peg | -
DHNAOT4: 1,4-dihydroxy-2-naphthoate octaprenyltransferase | 1,4-Dihydroxy-2-naphthoate + proton + all-trans-Octaprenyl diphosphate -> 2-Demethylmenaquinol 8 + Carbon dioxide + Diphosphate | cytosol | 2.5.1.74 | QOR44_RS08485 [WP_000174552.1] | -
2S6HCC: 2 succinyl 6 hydroxy 2 4 cyclohexadiene 1 carboxylate synthase | 2-Oxoglutarate + proton + Isochorismate <-> 2-Succinyl-6-hydroxy-2,4-cyclohexadiene-1-carboxylate + Carbon dioxide + Pyruvate | cytosol | 4.2.99.20, 2.2.1.9 | - | -
SUCBZS: O-succinylbenzoate-CoA synthase | 2-Succinyl-6-hydroxy-2,4-cyclohexadiene-1-carboxylate -> Water + o-Succinylbenzoate | cytosol | 4.2.1.- | - | -
SUCBZL: o-succinylbenzoate-CoA ligase | ATP + Coenzyme A + o-Succinylbenzoate -> AMP + Diphosphate + O-Succinylbenzoyl-CoA | cytosol | 6.2.1.26 | - | -
NPHS: naphthoate synthase | O-Succinylbenzoyl-CoA -> Coenzyme A + 1,4-Dihydroxy-2-naphthoate | cytosol | 4.1.3.36 | - | -
ICHORS: isochorismate synthase | chorismate <-> Isochorismate | cytosol | 5.4.99.6 | - | -

Genes: 1154881.3.1513.peg, 1154881.3.1515.peg, QOR44_RS08485, 1154881.3.264.peg